One subsystem of Oribacterium_sp._P6A1_[OrispP6A1_FD]-draft (thh32/MiMiC2), a genome-scale metabolic model of Oribacterium sp. P6A1: 7 reactions and 4 genes.

- H2O + L-Cysteine -> H+ + NH3 + Pyruvate + H2S in the cytosol. L-Cysteine hydrogen-sulfide-lyase (deaminating; pyruvate-forming) (EC 4.4.1.1, 4.2.1.15), encoded by scaffold00001_21183_19894 or scaffold00010_11908_10769 or scaffold00010_40759_39485 or scaffold00010_13127_11967. KEGG R00782; MetaNetX MNXR96994.
- H2O + L-Cystine <-> NH3 + Pyruvate + Thiocysteine in the cytosol. L-Cystine L-Cysteine-lyase (deaminating) (EC 4.4.1.1, 4.2.1.15), encoded by scaffold00001_21183_19894 or scaffold00010_11908_10769 or scaffold00010_40759_39485 or scaffold00010_13127_11967. KEGG R02408; MetaNetX MNXR96943.
- H2O + Cystathionine -> NH3 + Pyruvate + Homocysteine in the cytosol. Cystathionine L-homocysteine-lyase (deaminating) (EC 4.4.1.13, 4.4.1.6, 4.4.1.8), encoded by scaffold00010_13127_11967.
- H2O + Selenocystathionine -> NH3 + Pyruvate + Selenohomocysteine in the cytosol. Selenocystathionine L-homocysteine-lyase (deaminating) (EC 4.4.1.13, 4.4.1.6, 4.4.1.8), encoded by scaffold00010_13127_11967. KEGG R04941; MetaNetX MNXR104316.
- H2O + H+ + S-Alkyl-L-cysteine -> NH3 + Pyruvate + Alkyl thiol in the cytosol. S-Alkyl-L-cysteine alkylthiol-lyase (deaminating) (EC 4.4.1.13, 4.4.1.6, 4.4.1.8), encoded by scaffold00010_13127_11967. KEGG R02953; MetaNetX MNXR107849.
- H2O + H+ + S-Aryl-L-cysteine -> NH3 + Pyruvate + RSH in the cytosol. RS-CH2-CH(NH3+)COO- thiol-lyase (deaminating) (EC 4.4.1.13, 4.4.1.6, 4.4.1.8), encoded by scaffold00010_13127_11967. KEGG R03528; MetaNetX MNXR108231.
- H2O + (2R)-2-azaniumyl-4-{[(2R)-2-azaniumyl-2-carboxylatoethyl]sulfanyl}butanoate -> NH3 + Pyruvate + Homocysteine in the cytosol. L-cystathionine L-homocysteine-lyase (deaminating; pyruvate-forming) (EC 4.4.1.13, 4.4.1.6, 4.4.1.8), encoded by scaffold00010_13127_11967.

Subsystem: glucosinolate biosynthesis from tetrahomomethionine